# Cardiolipin Biosynthesis CL(10:0/15:1(9Z)/15:1(9Z)/20:1(11Z)) (SMP0004251, PW005049)

Organism: Saccharomyces cerevisiae
Category: Metabolite Pathway / Metabolic

## Summary
The biosynthesis of cardiolipin (CL) begins in the endoplasmic reticulum. Glycerone phosphate interacts with an NADPH resulting in the release of NADP and glycerol 3-phosphate. Glycerol 3-phosphate reacts with glycerol-3-phosphate O-acyltransferase resulting in the release of 1-acyl-sn-glycerol 3-phosphate (lysophosphatidic acid or LysoPA). The resulting compound reacts with an acyl-CoA via lysophosphatidate acyltransferase, resulting in the release of a phosphatidic acid (PA or 1,2-diacyl-sn-glycerol 3-phosphate). Phosphatidic acid is transported to the mitochondrial outer membrane. Once in, it gets transported into the mitochondrial inner membrane. The phosphatidic acid reacts with cytidine triphosphate through a phosphatidate cytidyltransferase resulting in the release of a CDP-diacylglycerol (CDP-DG). The resulting compound reacts with a glycerol 3-phosphate through a CDP-diacylglycerol-glycerol-3-phosphate 3-phosphatidyltransferase resulting in the release of cytidine monophosphate and phosphatidylglycerophosphate (PGP). PGP reacts with phosphatidylglycerophosphatase GEP4 resulting in the release of phosphatidylglycerol (PG). PG reacts with a CDP-DG through a cardiolipin synthase resulting in the release of CL and cytidine monophosphate. Cardiolipin remodelling begins with the removal of an acyl chain to form 1-monolysocardiolipin (1-MLCL) via the lipase Cld1p. This is followed by the enzyme Taz1p transferring an acyl chain from a phospholipid (e.g. phosphatidylcholine) to reform cardiolipin.

## Steps
1. Hydrogen Ion + Glycerone phosphate + NADPH => NADP + Glycerol 3-phosphate
2. (2E)-Hexadecenoyl-CoA + Glycerol 3-phosphate => Coenzyme A + 1-palmitoylglycerol 3-phosphate; enzyme: Glycerol-3-phosphate O-acyltransferase (GPT2, SCT1)
3. Palmityl-CoA + 1-palmitoylglycerol 3-phosphate => Coenzyme A + PA(10:0/15:1(9Z)); enzyme: oleoyl-CoA: lysophosphatidate acyltransferase (LOA1, ALE1, TGL4, SLC1, TGL5)
4. Transport: PA(10:0/15:1(9Z)) [Endoplasmic Reticulum] => PA(10:0/15:1(9Z)) [Mitochondrial Outer Membrane]; transporter: ERMES COMPLEX (MMM1, MDM12, MDM10, MDM34)
5. Transport: PA(10:0/15:1(9Z)) [Mitochondrial Outer Membrane] => PA(10:0/15:1(9Z)) [Inner Membrane]; transporter: Ups1/Mdm35p heterodimer (UPS1, MDM35)
6. Cytidine triphosphate + PA(10:0/15:1(9Z)) + Hydrogen Ion => Pyrophosphate + CDP-DG(10:0/15:1(9Z)); enzyme: Phosphatidate cytidylyltransferase (CDS1, TAM41); EC 2.7.7.41
7. Glycerol 3-phosphate + CDP-DG(10:0/15:1(9Z)) => Cytidine monophosphate + PGP(16:0/16:0) + Hydrogen Ion; enzyme: CDP-diacylglycerol--glycerol-3-phosphate 3-phosphatidyltransferase (PGS1); EC 2.7.8.5
8. Water + PGP(16:0/16:0) => PG(16:0/16:0) + Phosphate; enzyme: Phosphatidylglycerophosphatase GEP4, mitochondrial (GEP4); EC 3.1.3.27
9. PG(16:0/16:0) + CDP-DG(15:1(9Z)/20:1(11Z)) => Cytidine monophosphate + Hydrogen Ion + CL(10:0/15:1(9Z)/15:1(9Z)/20:1(11Z)); enzyme: Cardiolipin synthase (CMP-forming) (CRD1); EC 2.7.8.41
10. CL(10:0/15:1(9Z)/15:1(9Z)/20:1(11Z)) => CL(10:0/15:1(9Z)/15:1(9Z)/20:1(11Z)) (the change is not specified)
11. CL(10:0/15:1(9Z)/15:1(9Z)/20:1(11Z)) => 1-MLCL(0:0/10:0/15:1(9Z)/15:1(9Z)); enzyme: lipase Cldp1 (CENPK1137D_3078)
12. 1-MLCL(0:0/10:0/15:1(9Z)/15:1(9Z)) => 2-MLCL(10:0/15:1(9Z)/15:1(9Z)/0:0)
13. 2-MLCL(10:0/15:1(9Z)/15:1(9Z)/0:0) => 2-MLCL(10:0/15:1(9Z)/15:1(9Z)/0:0) (the change is not specified)
14. 2-MLCL(10:0/15:1(9Z)/15:1(9Z)/0:0) => CL(10:0/15:1(9Z)/15:1(9Z)/20:1(11Z)); enzyme: transacylase Taz1p (CENPK1137D_1833)

## Proteins
Glycerol-3-phosphate O-acyltransferase 2 (GPT2, P36148); Glycerol-3-phosphate O-acyltransferase 1 (SCT1, P32784); acyl-CoA:lyso-phospholipid acyltransferase (ALE1, Q08548); Probable 1-acyl-sn-glycerol-3-phosphate acyltransferase (SLC1, P33333); Lipase 4 (TGL4, P36165); Lysophosphatidic acid:oleoyl-CoA acyltransferase 1 (LOA1, Q06508); Lipase 5 (TGL5, Q12043); CDP-diacylglycerol--glycerol-3-phosphate 3-phosphatidyltransferase (PGS1, P25578); Phosphatidate cytidylyltransferase, mitochondrial (TAM41, P53230); Phosphatidylglycerophosphatase GEP4, mitochondrial (GEP4, P38812); Protein UPS1, mitochondrial (UPS1, Q05776); Mitochondrial distribution and morphology protein 34 (MDM34, P53083); Phosphatidate cytidylyltransferase (CDS1, P38221); Mitochondrial distribution and morphology protein 35 (MDM35, O60200); Maintenance of mitochondrial morphology protein 1 (MMM1, P41800); Mitochondrial distribution and morphology protein 10 (MDM10, P18409); Mitochondrial distribution and morphology protein 12 (MDM12, Q92328); Cardiolipin synthase (CMP-forming) (CRD1, Q07560); lipase Cldp1 (CENPK1137D_3078, N1P9W4); transacylase Taz1p (CENPK1137D_1833, N1NWI7)

## Metabolites
(2E)-Hexadecenoyl-CoA; 1-MLCL(0:0/10:0/15:1(9Z)/15:1(9Z)); 1-palmitoylglycerol 3-phosphate; 2-MLCL(10:0/15:1(9Z)/15:1(9Z)/0:0); CDP-DG(10:0/15:1(9Z)); CDP-DG(15:1(9Z)/20:1(11Z)); CL(10:0/15:1(9Z)/15:1(9Z)/20:1(11Z)); Coenzyme A; Cytidine monophosphate; Cytidine triphosphate; Glycerol 3-phosphate; Glycerone phosphate; Hydrogen Ion; NADP; NADPH; PA(10:0/15:1(9Z)); PG(16:0/16:0); PGP(16:0/16:0); Palmityl-CoA; Phosphate; Pyrophosphate; Water

## References
PMID 8196651, PMID 7961476, PMID 15210723, PMID 7476212, PMID 8789261, PMID 9169874, PMID 11544256, PMID 8196765, PMID 24374639, PMID 7608137, PMID 1332308, PMID 8972579, PMID 8203164